Model Exported from COBRA Toolbox (Ampholyt/ppa-yli-comparison): Fatty acid degradation
Organism: Yarrowia lipolytica CLIB122
95 reactions and 18 genes.

- 3-oxooctadecanoyl-CoA + coenzyme A → acetyl-CoA + palmitoyl-CoA in the cytoplasm. acetyl-CoA C-acyltransferase (palmitoyl-CoA), encoded by YALI0E18568g.
- palmitoyl-CoA + oxygen → hydrogen peroxide + hexadec-2-enoyl-CoA in the cytoplasm. acyl-CoA oxidase (hexadecanoyl-CoA), encoded by YALI0D24750g.
- decanoyl-CoA + oxygen → hydrogen peroxide + trans-dec-2-enoyl-CoA in the cytoplasm. acyl-CoA oxidase (decanoyl-CoA), encoded by YALI0D24750g.
- lauroyl-CoA + oxygen → hydrogen peroxide + trans-dodec-2-enoyl-CoA in the cytoplasm. acyl-CoA oxidase (dodecanoyl-CoA), encoded by YALI0D24750g.
- oxygen + hexacosanoyl-CoA → hydrogen peroxide + trans-hexacos-2-enoyl-CoA in the cytoplasm. acyl-CoA oxidase (hexacosanoyl-CoA), encoded by YALI0D24750g.
- myristoyl-CoA + oxygen → hydrogen peroxide + trans-tetradec-2-enoyl-CoA in the cytoplasm. acyl-CoA oxidase (tetradecanoyl-CoA), encoded by YALI0D24750g.
- 21 H+_p+1 + 14 NADPH + acetyl-CoA + 7 malonyl-CoA → 7 H2O + 14 NADP(+) + 7 coenzyme A + 7 carbon dioxide + palmitoyl-CoA in the cytoplasm. fatty-acyl-CoA synthase (n-C16:0CoA), encoded by YALI0B15059g and YALI0B19382g.
- 24 H+_p+1 + 16 NADPH + acetyl-CoA + 8 malonyl-CoA → 8 H2O + 16 NADP(+) + 8 coenzyme A + 8 carbon dioxide + stearoyl-CoA in the cytoplasm. fatty-acyl-CoA synthase (n-C18:0CoA), encoded by YALI0B15059g and YALI0B19382g.
- coenzyme A + ATP + laurate → diphosphate + lauroyl-CoA + AMP in the cytoplasm. fatty-acid--CoA ligase (dodecanoate), ER membrane, encoded by YALI0D17864g.
- coenzyme A + ATP + myristate → diphosphate + myristoyl-CoA + AMP in the cytoplasm. fatty-acid--CoA ligase (tetradecanoate), ER membrane, encoded by YALI0D17864g.
- coenzyme A + ATP + palmitate → diphosphate + palmitoyl-CoA + AMP in the cytoplasm. fatty-acid--CoA ligase (hexadecanoate), ER membrane, encoded by YALI0D17864g.
- coenzyme A + ATP + palmitoleate → palmitoleoyl-CoA + diphosphate + AMP in the cytoplasm. fatty-acid--CoA ligase (hexadecenoate), ER membrane, encoded by YALI0D17864g.
- coenzyme A + ATP + stearate → diphosphate + stearoyl-CoA + AMP in the cytoplasm. fatty-acid--CoA ligase (octadecanoate), ER membrane, encoded by YALI0D17864g.
- coenzyme A + ATP + oleate → oleoyl-CoA + diphosphate + AMP in the cytoplasm. fatty-acid--CoA ligase (octadecenoate), ER membrane, encoded by YALI0D17864g.
- coenzyme A + ATP + laurate → diphosphate + AMP + lauroyl-CoA in the cytoplasm. fatty-acid--CoA ligase (dodecanoate), lipid particle, encoded by YALI0D17864g.
- coenzyme A + ATP + myristate → diphosphate + AMP + myristoyl-CoA in the cytoplasm. fatty-acid--CoA ligase (tetradecanoate), lipid particle, encoded by YALI0D17864g.
- coenzyme A + ATP + palmitate → diphosphate + AMP + palmitoyl-CoA in the cytoplasm. fatty-acid--CoA ligase (hexadecanoate), lipid particle, encoded by YALI0D17864g.
- coenzyme A + ATP + palmitoleate → diphosphate + AMP + palmitoleoyl-CoA in the cytoplasm. fatty-acid--CoA ligase (hexadecenoate), lipid particle, encoded by YALI0D17864g.
- coenzyme A + ATP + stearate → diphosphate + AMP + stearoyl-CoA in the cytoplasm. fatty-acid--CoA ligase (octadecanoate), lipid particle, encoded by YALI0D17864g.
- coenzyme A + ATP + oleate → diphosphate + AMP + oleoyl-CoA in the cytoplasm. fatty-acid--CoA ligase (octadecenoate), lipid particle, encoded by YALI0D17864g.
- coenzyme A + ATP + palmitoleate → AMP + diphosphate + palmitoleoyl-CoA in the cytoplasm. fatty-acid--CoA ligase (hexadecenoate), peroxisome, encoded by YALI0E16016g.
- oxygen + palmitoleoyl-CoA → hydrogen peroxide + trans-2,cis-9-hexadecadienoyl-CoA in the cytoplasm. acyl-CoA oxidase (palmitoleoyl-CoA), encoded by YALI0F10857g or YALI0D27654g or YALI0C23859g.
- H2O + trans-2,cis-9-hexadecadienoyl-CoA → (R)-3-hydroxy-cis-hexadec-9-enoyl-CoA in the cytoplasm. 2-enoyl-CoA hydratase (3-hydroxy-cis-hexadec-9-enoyl-CoA), encoded by YALI0E15378g.
- NAD + (R)-3-hydroxy-cis-hexadec-9-enoyl-CoA → H+_p+1 + NADH + 3-oxo-cis-hexadec-9-enoyl-CoA in the cytoplasm. 3-hydroxyacyl-CoA dehydrogenase (3-oxo-cis-hexadec-9-enoyl-CoA), encoded by YALI0E15378g.
- NAD + (R)-3-hydroxyhexacosanoyl-CoA ⇌ H+_p+1 + NADH + 3-oxohexacosanoyl-CoA in the cytoplasm. 3-hydroxyacyl-CoA dehydrogenase (3-oxohexacosanoyl-CoA), encoded by YALI0E15378g.
- H+_p+1 + NADPH + trans-2,trans-4-dodecadienoyl-CoA → NADP(+) + trans-dodec-3-enoyl-CoA in the cytoplasm. 2,4-dienoyl-CoA reductase (trans-2,trans-4-dodecadienoyl-CoA), encoded by YALI0C03003g or YALI0D01694g or YALI0E14322g.
- trans-dodec-3-enoyl-CoA → trans-dodec-2-enoyl-CoA in the cytoplasm. delta3,delta2-enoyl-CoA isomerase (trans-dodec-3-enoyl-CoA), encoded by YALI0B10406g.
- H+_p+1 + NADPH + trans-2,trans-4-tetradecadienoyl-CoA → NADP(+) + trans-tetradec-3-enoyl-CoA in the cytoplasm. 2,4-dienoyl-CoA reductase (trans-2,trans-4-tetradecadienoyl-CoA), encoded by YALI0C03003g or YALI0D01694g or YALI0E14322g.
- trans-tetradec-3-enoyl-CoA → trans-tetradec-2-enoyl-CoA in the cytoplasm. delta3,delta2-enoyl-CoA isomerase (trans-tetradec-3-enoyl-CoA), encoded by YALI0B10406g.
- coenzyme A + 3-oxohexacosanoyl-CoA → acetyl-CoA + tetracosanoyl-CoA in the cytoplasm. acetyl-CoA C-acyltransferase (tetracosanoyl-CoA), encoded by YALI0E18568g.
- tetracosanoyl-CoA + oxygen → hydrogen peroxide + trans-tetracos-2-enoyl-CoA in the cytoplasm. acyl-CoA oxidase (tetracosanoyl-CoA), encoded by YALI0F10857g or YALI0D27654g or YALI0C23859g.
- H2O + trans-tetracos-2-enoyl-CoA → (R)-3-hydroxytetracosanoyl-CoA in the cytoplasm. 2-enoyl-CoA hydratase (3-hydroxytetracosanoyl-CoA), encoded by YALI0E15378g or YALI0F11935g.
- NAD + (R)-3-hydroxytetracosanoyl-CoA → H+_p+1 + NADH + 3-oxotetracosanoyl-CoA in the cytoplasm. 3-hydroxyacyl-CoA dehydrogenase (3-oxotetracosanoyl-CoA), encoded by YALI0E15378g.
- coenzyme A + 3-oxotetracosanoyl-CoA → acetyl-CoA + docosanoyl-CoA in the cytoplasm. acetyl-CoA C-acyltransferase (docosanoyl-CoA), encoded by YALI0E18568g.
- oxygen + docosanoyl-CoA → hydrogen peroxide + trans-docos-2-enoyl-CoA in the cytoplasm. acyl-CoA oxidase (docosanoyl-CoA), encoded by YALI0F10857g or YALI0D27654g or YALI0C23859g.
- H2O + trans-docos-2-enoyl-CoA → (R)-3-hydroxydocosanoyl-CoA in the cytoplasm. 2-enoyl-CoA hydratase (3-hydroxydocosanoyl-CoA), encoded by YALI0E15378g or YALI0F11935g.
- NAD + (R)-3-hydroxydocosanoyl-CoA → H+_p+1 + NADH + 3-oxodocosanoyl-CoA in the cytoplasm. 3-hydroxyacyl-CoA dehydrogenase (3-oxodocosanoyl-CoA), encoded by YALI0E15378g.
- coenzyme A + 3-oxodocosanoyl-CoA → acetyl-CoA + icosanoyl-CoA in the cytoplasm. acetyl-CoA C-acyltransferase (icosanoyl-CoA), encoded by YALI0E18568g.
- oxygen + icosanoyl-CoA → hydrogen peroxide + trans-icos-2-enoyl-CoA in the cytoplasm. acyl-CoA oxidase (icosanoyl-CoA), encoded by YALI0F10857g or YALI0D27654g or YALI0C23859g.
- H2O + trans-icos-2-enoyl-CoA → (R)-3-hydroxyicosanoyl-CoA in the cytoplasm. 2-enoyl-CoA hydratase (3-hydroxyicosanoyl-CoA), encoded by YALI0E15378g or YALI0F11935g.
- NAD + (R)-3-hydroxyicosanoyl-CoA → H+_p+1 + NADH + 3-oxoicosanoyl-CoA in the cytoplasm. 3-hydroxyacyl-CoA dehydrogenase (3-oxoicosanoyl-CoA), encoded by YALI0E15378g.
- coenzyme A + 3-oxoicosanoyl-CoA → acetyl-CoA + stearoyl-CoA in the cytoplasm. acetyl-CoA C-acyltransferase (stearoyl-CoA), encoded by YALI0E18568g.
- oxygen + stearoyl-CoA → hydrogen peroxide + trans-octadec-2-enoyl-CoA in the cytoplasm. acyl-CoA oxidase (octadecanoyl-CoA), encoded by YALI0D24750g.
- coenzyme A + 3-oxo-cis-hexadec-9-enoyl-CoA → acetyl-CoA + cis-tetradec-7-enoyl-CoA in the cytoplasm. acetyl-CoA C-acyltransferase (cis-tetradec-7-enoyl-CoA), encoded by YALI0E18568g.
- oxygen + cis-tetradec-7-enoyl-CoA → hydrogen peroxide + trans-2,cis-7-tetradecadienoyl-CoA in the cytoplasm. acyl-CoA oxidase (cis-tetradec-7-enoyl-CoA), encoded by YALI0F10857g or YALI0D27654g or YALI0C23859g.
- H2O + trans-2,cis-7-tetradecadienoyl-CoA → (R)-3-hydroxy-cis-tetradec-7-enoyl-CoA in the cytoplasm. 2-enoyl-CoA hydratase (3-hydroxy-cis-tetradec-7-enoyl-CoA), encoded by YALI0E15378g.
- NAD + (R)-3-hydroxy-cis-tetradec-7-enoyl-CoA → H+_p+1 + NADH + 3-oxo-cis-tetradec-7-enoyl-CoA in the cytoplasm. 3-hydroxyacyl-CoA dehydrogenase (3-oxo-cis-tetradec-7-enoyl-CoA), encoded by YALI0E15378g.
- coenzyme A + 3-oxo-cis-tetradec-7-enoyl-CoA → acetyl-CoA + cis-dodec-5-enoyl-CoA in the cytoplasm. acetyl-CoA C-acyltransferase (cis-dodec-5-enoyl-CoA), encoded by YALI0E18568g.
- oxygen + cis-dodec-5-enoyl-CoA → hydrogen peroxide + trans-2,cis-5-dodecadienoyl-CoA in the cytoplasm. acyl-CoA oxidase (cis-dodec-5-enoyl-CoA), encoded by YALI0F10857g or YALI0D27654g or YALI0C23859g.
- H2O + trans-2,cis-5-dodecadienoyl-CoA → (R)-3-hydroxy-cis-dodec-5-enoyl-CoA in the cytoplasm. 2-enoyl-CoA hydratase (3-hydroxy-cis-dodec-5-enoyl-CoA), encoded by YALI0E15378g.
- NAD + (R)-3-hydroxy-cis-dodec-5-enoyl-CoA → H+_p+1 + NADH + 3-oxo-cis-dodec-5-enoyl-CoA in the cytoplasm. 3-hydroxyacyl-CoA dehydrogenase (3-oxo-cis-dodec-5-enoyl-CoA), encoded by YALI0E15378g.
- coenzyme A + 3-oxo-cis-dodec-5-enoyl-CoA → acetyl-CoA + cis-dec-3-enoyl-CoA in the cytoplasm. acetyl-CoA C-acyltransferase (cis-dec-3-enoyl-CoA), encoded by YALI0E18568g.
- cis-dec-3-enoyl-CoA → trans-dec-2-enoyl-CoA in the cytoplasm. delta3,delta2-enoyl-CoA isomerase (cis-dec-3-enoyl-CoA), encoded by YALI0B10406g.
- trans-2,cis-5-dodecadienoyl-CoA → trans-3,cis-5-dodecadienoyl-CoA in the cytoplasm. delta3,delta2-enoyl-CoA isomerase (trans-2,cis-5-dodecadienoyl-CoA), encoded by YALI0B10406g.
- trans-3,cis-5-dodecadienoyl-CoA → trans-2,trans-4-dodecadienoyl-CoA in the cytoplasm. delta(3,5)-delta(2,4)-dienoyl-CoA isomerase (trans-3,cis-5-dodecadienoyl-CoA), encoded by YALI0B10406g.
- coenzyme A + ATP + stearate → stearoyl-CoA + AMP + diphosphate in the cytoplasm. fatty-acid--CoA ligase (octadecanoate), peroxisome, encoded by YALI0E16016g.
- coenzyme A + ATP + oleate → AMP + diphosphate + oleoyl-CoA in the cytoplasm. fatty-acid--CoA ligase (octadecenoate), peroxisome, encoded by YALI0E16016g.
- oxygen + oleoyl-CoA → hydrogen peroxide + trans-2,cis-9-octadecadienoyl-CoA in the cytoplasm. acyl-CoA oxidase (oleoyl-CoA), encoded by YALI0F10857g or YALI0D27654g or YALI0C23859g.
- H2O + trans-2,cis-9-octadecadienoyl-CoA → (R)-3-hydroxy-cis-octadec-9-enoyl-CoA in the cytoplasm. 2-enoyl-CoA hydratase (3-hydroxy-cis-octadec-9-enoyl-CoA), encoded by YALI0E15378g.
- NAD + (R)-3-hydroxy-cis-octadec-9-enoyl-CoA → H+_p+1 + NADH + 3-oxo-cis-octadec-9-enoyl-CoA in the cytoplasm. 3-hydroxyacyl-CoA dehydrogenase (3-oxo-cis-octadec-9-enoyl-CoA), encoded by YALI0E15378g.
- coenzyme A + 3-oxo-cis-octadec-9-enoyl-CoA → acetyl-CoA + cis-hexadec-7-enoyl-CoA in the cytoplasm. acetyl-CoA C-acyltransferase (cis-hexadec-7-enoyl-CoA), encoded by YALI0E18568g.
- oxygen + cis-hexadec-7-enoyl-CoA → hydrogen peroxide + trans-2,cis-7-hexadecadienoyl-CoA in the cytoplasm. acyl-CoA oxidase (cis-hexadec-7-enoyl-CoA), encoded by YALI0F10857g or YALI0D27654g or YALI0C23859g.
- H2O + trans-2,cis-7-hexadecadienoyl-CoA → (R)-3-hydroxy-cis-hexadec-7-enoyl-CoA in the cytoplasm. 2-enoyl-CoA hydratase (3-hydroxy-cis-hexadec-7-enoyl-CoA), encoded by YALI0E15378g.
- NAD + (R)-3-hydroxy-cis-hexadec-7-enoyl-CoA → H+_p+1 + NADH + 3-oxo-cis-hexadec-7-enoyl-CoA in the cytoplasm. 3-hydroxyacyl-CoA dehydrogenase (3-oxo-cis-hexadec-7-enoyl-CoA), encoded by YALI0E15378g.
- coenzyme A + 3-oxo-cis-hexadec-7-enoyl-CoA → acetyl-CoA + cis-tetradec-5-enoyl-CoA in the cytoplasm. acetyl-CoA C-acyltransferase (cis-tetradec-5-enoyl-CoA), encoded by YALI0E18568g.
- oxygen + cis-tetradec-5-enoyl-CoA → hydrogen peroxide + trans-2,cis-5-tetradecadienoyl-CoA in the cytoplasm. acyl-CoA oxidase (cis-tetradec-5-enoyl-CoA), encoded by YALI0F10857g or YALI0D27654g or YALI0C23859g.
- H2O + trans-2,cis-5-tetradecadienoyl-CoA → (R)-3-hydroxy-cis-tetradec-5-enoyl-CoA in the cytoplasm. 2-enoyl-CoA hydratase (3-hydroxy-cis-tetradec-5-enoyl-CoA), encoded by YALI0E15378g.
- NAD + (R)-3-hydroxy-cis-tetradec-5-enoyl-CoA → H+_p+1 + NADH + 3-oxo-cis-tetradec-5-enoyl-CoA in the cytoplasm. 3-hydroxyacyl-CoA dehydrogenase (3-oxo-cis-tetradec-5-enoyl-CoA), encoded by YALI0E15378g.
- coenzyme A + 3-oxo-cis-tetradec-5-enoyl-CoA → acetyl-CoA + cis-dodec-3-enoyl-CoA in the cytoplasm. acetyl-CoA C-acyltransferase (cis-dodec-3-enoyl-CoA), encoded by YALI0E18568g.
- cis-dodec-3-enoyl-CoA → trans-dodec-2-enoyl-CoA in the cytoplasm. delta3,delta2-enoyl-CoA isomerase (cis-dodec-3-enoyl-CoA), encoded by YALI0B10406g.
- trans-2,cis-5-tetradecadienoyl-CoA → trans-3,cis-5-tetradecadienoyl-CoA in the cytoplasm. delta3,delta2-enoyl-CoA isomerase (trans-2,cis-5-tetradecadienoyl-CoA), encoded by YALI0B10406g.
- trans-3,cis-5-tetradecadienoyl-CoA → trans-2,trans-4-tetradecadienoyl-CoA in the cytoplasm. delta(3,5)-delta(2,4)-dienoyl-CoA isomerase (trans-3,cis-5-tetradecadienoyl-CoA), encoded by YALI0B10406g.
- ATP + coenzyme A + arachidate → AMP + diphosphate + icosanoyl-CoA in the cytoplasm. fatty-acid--CoA ligase (arachidate), cell envelope, encoded by YALI0D17864g.
- ATP + coenzyme A + behenate → AMP + diphosphate + docosanoyl-CoA in the cytoplasm. fatty-acid--CoA ligase (behenate), cell envelope, encoded by YALI0D17864g.
- ATP + coenzyme A + lignoceric acid → AMP + diphosphate + tetracosanoyl-CoA in the cytoplasm. fatty-acid--CoA ligase (lignoceric acid), cell envelope, encoded by YALI0D17864g.
- ATP + coenzyme A + cerotic acid → AMP + diphosphate + hexacosanoyl-CoA in the cytoplasm. fatty-acid--CoA ligase (cerotic acid), cell envelope, encoded by YALI0D17864g.
- coenzyme A + ATP + behenate → diphosphate + docosanoyl-CoA + AMP in the cytoplasm. fatty-acid--CoA ligase (behenate), ER membrane, encoded by YALI0D17864g.
- coenzyme A + ATP + lignoceric acid → diphosphate + tetracosanoyl-CoA + AMP in the cytoplasm. fatty-acid--CoA ligase (lignoceric acid), ER membrane, encoded by YALI0D17864g.
- coenzyme A + ATP + cerotic acid → diphosphate + hexacosanoyl-CoA + AMP in the cytoplasm. fatty-acid--CoA ligase (cerotic acid), ER membrane, encoded by YALI0D17864g.
- coenzyme A + ATP + behenate → diphosphate + AMP + docosanoyl-CoA in the cytoplasm. fatty-acid--CoA ligase (behenate), lipid particle, encoded by YALI0D17864g.
- coenzyme A + ATP + lignoceric acid → diphosphate + AMP + tetracosanoyl-CoA in the cytoplasm. fatty-acid--CoA ligase (lignoceric acid), lipid particle, encoded by YALI0D17864g.
- coenzyme A + ATP + cerotic acid → diphosphate + AMP + hexacosanoyl-CoA in the cytoplasm. fatty-acid--CoA ligase (cerotic acid), lipid particle, encoded by YALI0D17864g.
- octanoyl-CoA + oxygen → hydrogen peroxide + trans-oct-2-enoyl-CoA in the cytoplasm. acyl-CoA oxidase (octanoyl-CoA), encoded by YALI0D24750g or YALI0D27654g or YALI0C23859g.
- H2O + trans-oct-2-enoyl-CoA → (R)-3-hydroxyoctanoyl-CoA in the cytoplasm. 2-enoyl-CoA hydratase (3-hydroxyoctanoyl-CoA), encoded by YALI0E15378g.
- NAD + (R)-3-hydroxyoctanoyl-CoA → H+_p+1 + NADH + 3-oxooctanoyl-CoA in the cytoplasm. 3-hydroxyacyl-CoA dehydrogenase (3-oxooctanoyl-CoA), encoded by YALI0E15378g.
- coenzyme A + 3-oxooctanoyl-CoA → acetyl-CoA + hexanoyl-CoA in the cytoplasm. acetyl-CoA C-acyltransferase (hexanoyl-CoA), encoded by YALI0E18568g.
- oxygen + hexanoyl-CoA → hydrogen peroxide + trans-hex-2-enoyl-CoA in the cytoplasm. acyl-CoA oxidase (hexanoyl-CoA), encoded by YALI0D24750g or YALI0D27654g or YALI0C23859g.
- H2O + trans-hex-2-enoyl-CoA → (R)-3-hydroxyhexanoyl-CoA in the cytoplasm. 2-enoyl-CoA hydratase (3-hydroxyhexanoyl-CoA), encoded by YALI0E15378g.
- NAD + (R)-3-hydroxyhexanoyl-CoA → H+_p+1 + NADH + 3-oxohexanoyl-CoA in the cytoplasm. 3-hydroxyacyl-CoA dehydrogenase (3-oxohexanoyl-CoA), encoded by YALI0E15378g.
- coenzyme A + 3-oxohexanoyl-CoA → acetyl-CoA + butanoyl-CoA in the cytoplasm. acetyl-CoA C-acyltransferase (butanoyl-CoA), encoded by YALI0E18568g.
- oxygen + butanoyl-CoA → hydrogen peroxide + trans-but-2-enoyl-CoA in the cytoplasm. acyl-CoA oxidase (butanoyl-CoA), encoded by YALI0D24750g or YALI0D27654g or YALI0C23859g.
- H2O + trans-but-2-enoyl-CoA → (R)-3-hydroxybutanoyl-CoA in the cytoplasm. 2-enoyl-CoA hydratase (3-hydroxybutanoyl-CoA), encoded by YALI0E15378g.
- NAD + (R)-3-hydroxybutanoyl-CoA → H+_p+1 + NADH + acetoacetyl-CoA in the cytoplasm. 3-hydroxyacyl-CoA dehydrogenase (3-oxobutanoyl-CoA), encoded by YALI0E15378g.
- coenzyme A + acetoacetyl-CoA → 2 acetyl-CoA in the cytoplasm. acetyl-CoA C-acyltransferase (acetyl-CoA), encoded by YALI0E18568g.
- FAD + glutaryl-CoA → carbon dioxide + FADH2 + crotonoyl-CoA in the cytoplasm. glutaryl-CoA dehydrogenase, encoded by YALI0E33517g and YALI0E16929g and YALI0D20768g.

Genes: YALI0E18568g, YALI0D24750g, YALI0B15059g, YALI0B19382g, YALI0D17864g, YALI0E16016g, YALI0D27654g, YALI0C23859g, YALI0F10857g, YALI0E15378g, YALI0F11935g, YALI0B10406g, YALI0C03003g, YALI0D01694g, YALI0E14322g, YALI0E33517g, YALI0E16929g, YALI0D20768g